Folate transport and metabolism - Enterococcus faecium Aus0004
KEGG pathway efc04981
Organism: Enterococcus faecium Aus0004 (Prokaryotes > Bacteria > Bacilli > Enterococcus)
Projected from a reference pathway through KEGG orthologs, so not all of it need apply to this organism.
Class: Organismal Systems > Digestive system

Genes
EFAU004_01752: 5-formyltetrahydrofolate cyclo-ligase family protein [K01934; EC 6.3.3.2]
dfrD_1 (EFAU004_01193): dihydrofolate reductase [K00287; EC 1.5.1.3]
dfrD (EFAU004_01757): Dihydrofolate reductase [K00287; EC 1.5.1.3]
glyA (EFAU004_02299): serine hydroxymethyltransferase [K00600; EC 2.1.2.1]
thyA (EFAU004_01194): thymidylate synthase [K00560; EC 2.1.1.45]
